# Cardiolipin Biosynthesis CL(8:0/13:0/a-13:0/15:0) (SMP0670972)

Organism: Rattus norvegicus
Category: Metabolite Pathway / Metabolic
Propagated by homology from SMP0228653

## Description
Cardiolipin (CL) is an important component of the inner mitochondrial membrane where it constitutes about 20% of the total lipid composition. It is essential for the optimal function of numerous enzymes that are involved in mitochondrial energy metabolism (Wikipedia). Cardiolipin biosynthesis occurs mainly in the mitochondria, but there also exists an alternative synthesis route for CDP-diacylglycerol that takes place in the endoplasmic reticulum. This second route may supplement this pathway. All membrane-localized enzymes are coloured dark green in the image. First, dihydroxyacetone phosphate (or glycerone phosphate) from glycolysis is used by the cytosolic enzyme glycerol-3-phosphate dehydrogenase [NAD(+)] to synthesize sn-glycerol 3-phosphate. Second, the mitochondrial outer membrane enzyme glycerol-3-phosphate acyltransferase esterifies an acyl-group to the sn-1 position of sn-glycerol 3-phosphate to form 1-acyl-sn-glycerol 3-phosphate (lysophosphatidic acid or LPA). Third, the enzyme 1-acyl-sn-glycerol-3-phosphate acyltransferase converts LPA into phosphatidic acid (PA or 1,2-diacyl-sn-glycerol 3-phosphate) by esterifying an acyl-group to the sn-2 position of the glycerol backbone. PA is then transferred to the inner mitochondrial membrane to continue cardiolipin synthesis. Fourth, magnesium-dependent phosphatidate cytidylyltransferase catalyzes the conversion of PA into CDP-diacylglycerol. Fifth, CDP-diacylglycerol--glycerol-3-phosphate 3-phosphatidyltransferase synthesizes phosphatidylglycerophosphate (PGP). Sixth, phosphatidylglycerophosphatase and protein-tyrosine phosphatase dephosphorylates PGP to form phosphatidylglycerol (PG). Last, cardiolipin synthase catalyzes the synthesis of cardiolipin by transferring a phosphatidyl group from a second CDP-diacylglycerol to PG. It requires a divalent metal cation cofactor.

## References
PMID 15057822, PMID 22673903, PMID 15489334, PMID 15632090